One subsystem of Nostoc-punctiforme (paromita98/RECONSTRUCTION-OF-GENOME-SCALE-METABOLIC-MODEL), a genome-scale metabolic model of Nostoc punctiforme: 6 reactions and 4 genes.

reaction | equation | compartment | EC | gene rule | PMID
(S)-Lactate:ferricytochrome-c 2-oxidoreductase | 2 Cytochrome c3+ + L-Lactate → 2 H+ + Pyruvate + 2 Cytochrome c2+ | cytosol | 1.1.2.3 | NC_010628_1_7073315_7072242 | -
pyruvate ferredoxin oxidoreductase | H+ + CO2 + Acetyl-CoA + 2 Reducedferredoxin ⇌ Pyruvate + CoA + 2 Oxidizedferredoxin | cytosol | 1.2.7.1 | - | -
(R)-Lactate:ferricytochrome-c-553 2-oxidoreductase | D-Lactate + 2 Ferricytochrome c-553 ⇌ Pyruvate + 2 Ferrocytochrome c-553 | cytosol | 1.1.2.5 | NC_010628_1_7580024_7578573 | -
acetyl-CoA:phosphate acetyltransferase | Phosphate + Acetyl-CoA ⇌ CoA + Acetylphosphate | cytosol | 2.3.1.8 | - | -
ATP:acetate phosphotransferase | ATP + Acetate ⇌ ADP + Acetylphosphate | cytosol | 2.7.2.1 | NC_010628_1_6039825_6041033 | -
Hydrogen:ferricytochrome-c3 oxidoreductase | H2 + 2 Ferricytochrome c3 → 2 H+ + 2 Ferrocytochrome c3 | cytosol | 1.12.2.1 | NC_010628_1_468475_470046 | -

Subsystem: lactate fermentation to acetate, CO2 and hydrogen (Desulfovibrionales)